Pantothenate and CoA biosynthesis in an organism or community that the file does not name
Subsystem of MEint2729 (celawson87/reverseEcology), a genome-scale metabolic model of an organism or community that the file does not name. It holds 10 reactions and 8 genes.
The model file names no subsystems; reactions are grouped by the subsystem or pathway that their identifiers have in BiGG, VMH, KEGG or MetaCyc, so a group may be only a fragment of its pathway.

1. ATP:pantothenate 4'-phosphotransferase, EC 2.7.1.33
   ATP + PAN ⇌ ADP + 4-phosphopantothenate  (cytosol)
   Genes: MEint2729_CDS_2214

2. phosphopantothenate-cysteine ligase, EC 6.3.2.5
   CTP + L-Cysteine + 4-phosphopantothenate → PPi + CMP + (R)-4'-Phosphopantothenoyl-L-cysteine  (cytosol)
   Genes: MEint2729_CDS_2493

3. N-[(R)-4'-Phosphopantothenoyl]-L-cysteine carboxy-lyase, EC 4.1.1.36
   H+ + (R)-4'-Phosphopantothenoyl-L-cysteine → CO2 + Phosphopantetheine  (cytosol)
   Genes: MEint2729_CDS_2493 and MEint2729_CDS_2493

4. ATP:pantetheine-4'-phosphate adenylyltransferase, EC 2.7.7.3
   ATP + Phosphopantetheine ⇌ PPi + Dephospho-CoA  (cytosol)
   Genes: MEint2729_CDS_2259

5. 4 Phosphopantothenate L cysteine ligase, EC 6.3.2.5, 6.3.2.51
   ATP + L-Cysteine + 4-phosphopantothenate → PPi + AMP + (R)-4'-Phosphopantothenoyl-L-cysteine  (cytosol)
   Genes: MEint2729_CDS_2493

6. CoA:apo-[acyl-carrier-protein] pantetheinephosphotransferase, EC 2.7.8.-, 2.7.8.7
   CoA + apo-ACP ⇌ Adenosine 3-5-bisphosphate + ACP  (cytosol)
   Genes: MEint2729_CDS_1697

7. 2,3-Dihydroxy-3-methylbutanoate:NADP+ oxidoreductase (isomerizing), EC 1.1.1.86
   NADPH + H+ + ALCTT ⇌ NADP + 2,3-Dihydroxy-isovalerate  (cytosol)
   Genes: MEint2729_CDS_3363 or MEint2729_CDS_1888

8. 2,3-Dihydroxy-3-methylbutanoate hydro-lyase, EC 4.2.1.9
   2,3-Dihydroxy-isovalerate → H2O + 3-Methyl-2-oxobutanoate  (cytosol)
   Genes: MEint2729_CDS_3352

9. 5,10-Methylenetetrahydrofolate:3-methyl-2-oxobutanoate, EC 2.1.2.11
   H2O + 3-Methyl-2-oxobutanoate + 5-10-Methylenetetrahydrofolate ⇌ Tetrahydrofolate + 2-Dehydropantoate  (cytosol)
   Genes: MEint2729_CDS_2797

10. Pantoate NADP 2 oxidoreductase, EC 1.1.1.169
   NADP + Pantoate ⇌ NADPH + H+ + 2-Dehydropantoate  (cytosol)
   Genes: MEint2729_CDS_3363 or MEint2729_CDS_1888